Path2Models BMID000000141218: Naphthalene degradation
Organism: Burkholderia cenocepacia (strain AU 1054)
6 reactions and 7 genes.
The model assigns no subsystems; reactions are grouped by the KEGG pathway of their KEGG reaction, so a group may be only a fragment of its pathway. Arrows are two-way because the pipeline did not curate directions.

1. salicylate,NADH:oxygen oxidoreductase (1-hydroxylating, decarboxylating), EC 1.14.13.1
   2 H(+) + NADH(2-) + salicylate + dioxygen ⇌ CO(2) + catechol + H2O + NAD(+)  (intracellular)
   Genes: Bcen_4218 or MetaCyc_GHKX_4292_MONOMER or MetaCyc_GHKX_4398_MONOMER

2. salicylate,NADH:oxygen oxidoreductase (1-hydroxylating,decarboxylating), EC 1.14.13.1
   H(+) + H(+) + NADH(2-) + dioxygen + 3-methylsalicylate ⇌ 3-methylcatechol + CO(2) + H2O + NAD(+)  (intracellular)
   Genes: Bcen_4218

3. salicylate,NADH:oxygen oxidoreductase (1-hydroxylating,decarboxylating), EC 1.14.13.1
   H(+) + H(+) + NADH(2-) + dioxygen + 4-Hydroxymethylsalicylate ⇌ 4-Hydroxymethylcatechol + CO(2) + H2O + NAD(+)  (intracellular)
   Genes: Bcen_4218

4. salicylate,NADH:oxygen oxidoreductase (1-hydroxylating,decarboxylating), EC 1.14.13.1
   2 H(+) + NADH(2-) + dioxygen + 4-methylsalicylate ⇌ CO(2) + H2O + NAD(+) + 4-methylcatechol  (intracellular)
   Genes: Bcen_4218 or MetaCyc_GHKX_4292_MONOMER or MetaCyc_GHKX_4398_MONOMER

5. 1-hydroxymethylnaphthalene:NAD+ oxidoreductase, EC 1.1.1.1
   H(+) + NADH(2-) + 1-naphthaldehyde ⇌ (1-naphthyl)methanol + NAD(+)  (intracellular)
   Genes: Bcen_1994 or Bcen_3928 or Bcen_4360 or Bcen_4742

6. (2-naphthyl)methanol:NAD+ oxidoreductase, EC 1.1.1.1, 1.1.1.90
   H(+) + NADH(2-) + 2-naphthaldehyde ⇌ (2-naphthyl)methanol + NAD(+)  (intracellular)
   Genes: Bcen_1994 or Bcen_3928 or Bcen_4360 or Bcen_4742